Cardiolipin Biosynthesis CL(a-13:0/14:0/25:0/a-25:0) (SMP0309422)

Organism: Mus musculus
Category: Metabolite Pathway / Metabolic

Summary:
Cardiolipin (CL) is an important component of the inner mitochondrial membrane where it constitutes about 20% of the total lipid composition. It is essential for the optimal function of numerous enzymes that are involved in mitochondrial energy metabolism (Wikipedia). Cardiolipin biosynthesis occurs mainly in the mitochondria, but there also exists an alternative synthesis route for CDP-diacylglycerol that takes place in the endoplasmic reticulum. This second route may supplement this pathway. All membrane-localized enzymes are coloured dark green in the image. First, dihydroxyacetone phosphate (or glycerone phosphate) from glycolysis is used by the cytosolic enzyme glycerol-3-phosphate dehydrogenase [NAD(+)] to synthesize sn-glycerol 3-phosphate. Second, the mitochondrial outer membrane enzyme glycerol-3-phosphate acyltransferase esterifies an acyl-group to the sn-1 position of sn-glycerol 3-phosphate to form 1-acyl-sn-glycerol 3-phosphate (lysophosphatidic acid or LPA). Third, the enzyme 1-acyl-sn-glycerol-3-phosphate acyltransferase converts LPA into phosphatidic acid (PA or 1,2-diacyl-sn-glycerol 3-phosphate) by esterifying an acyl-group to the sn-2 position of the glycerol backbone. PA is then transferred to the inner mitochondrial membrane to continue cardiolipin synthesis. Fourth, magnesium-dependent phosphatidate cytidylyltransferase catalyzes the conversion of PA into CDP-diacylglycerol. Fifth, CDP-diacylglycerol--glycerol-3-phosphate 3-phosphatidyltransferase synthesizes phosphatidylglycerophosphate (PGP). Sixth, phosphatidylglycerophosphatase and protein-tyrosine phosphatase dephosphorylates PGP to form phosphatidylglycerol (PG). Last, cardiolipin synthase catalyzes the synthesis of cardiolipin by transferring a phosphatidyl group from a second CDP-diacylglycerol to PG. It requires a divalent metal cation cofactor.

References:
PMID 3027100, PMID 3755721, PMID 3015943, PMID 1721057, PMID 16682971, PMID 16141072